# Cardiolipin Biosynthesis CL(13:0/13:0/i-13:0/i-14:0) (SMP0303340)

Organism: Mus musculus
Category: Metabolite Pathway / Metabolic

## Summary
Cardiolipin (CL) is an important component of the inner mitochondrial membrane where it constitutes about 20% of the total lipid composition. It is essential for the optimal function of numerous enzymes that are involved in mitochondrial energy metabolism (Wikipedia). Cardiolipin biosynthesis occurs mainly in the mitochondria, but there also exists an alternative synthesis route for CDP-diacylglycerol that takes place in the endoplasmic reticulum. This second route may supplement this pathway. All membrane-localized enzymes are coloured dark green in the image. First, dihydroxyacetone phosphate (or glycerone phosphate) from glycolysis is used by the cytosolic enzyme glycerol-3-phosphate dehydrogenase [NAD(+)] to synthesize sn-glycerol 3-phosphate. Second, the mitochondrial outer membrane enzyme glycerol-3-phosphate acyltransferase esterifies an acyl-group to the sn-1 position of sn-glycerol 3-phosphate to form 1-acyl-sn-glycerol 3-phosphate (lysophosphatidic acid or LPA). Third, the enzyme 1-acyl-sn-glycerol-3-phosphate acyltransferase converts LPA into phosphatidic acid (PA or 1,2-diacyl-sn-glycerol 3-phosphate) by esterifying an acyl-group to the sn-2 position of the glycerol backbone. PA is then transferred to the inner mitochondrial membrane to continue cardiolipin synthesis. Fourth, magnesium-dependent phosphatidate cytidylyltransferase catalyzes the conversion of PA into CDP-diacylglycerol. Fifth, CDP-diacylglycerol--glycerol-3-phosphate 3-phosphatidyltransferase synthesizes phosphatidylglycerophosphate (PGP). Sixth, phosphatidylglycerophosphatase and protein-tyrosine phosphatase dephosphorylates PGP to form phosphatidylglycerol (PG). Last, cardiolipin synthase catalyzes the synthesis of cardiolipin by transferring a phosphatidyl group from a second CDP-diacylglycerol to PG. It requires a divalent metal cation cofactor.

## References
PMID 3027100, PMID 3755721, PMID 3015943, PMID 1721057, PMID 16682971, PMID 16141072